A KEGG organism pathway
Organism: Flavobacterium psychrophilum V3-5 (Prokaryotes > Bacteria > Bacteroidota > Flavobacterium)
Projected from a reference pathway through KEGG orthologs, so not all of it need apply to this organism.

Genes
- IA03_01935: DNA mismatch repair protein MutS [K03555]
- IA03_04905: DNA mismatch repair protein MutS [K07456]
- IA03_05450: DNA mismatch repair protein MutL [K03572]
- IA03_04065: ATP-dependent DNA helicase [K03657; EC 5.6.2.4]
- IA03_07525: DNA/RNA helicase [K03657; EC 5.6.2.4]
- IA03_04105: recombinase RecJ [K07462; EC 3.1.-.-]
- IA03_00350: single-stranded DNA-binding protein [K03111]
- IA03_08045: single-stranded DNA-binding protein [K03111]
- IA03_01655: DNA polymerase III subunit alpha [K02337; EC 2.7.7.7]
- IA03_05170: DNA polymerase III subunit beta [K02338; EC 2.7.7.7]
- IA03_04535: DNA polymerase III subunits gamma and tau [K02343; EC 2.7.7.7]
- IA03_04985: DNA polymerase III subunit delta [K02340; EC 2.7.7.7]
- IA03_12475: DNA polymerase III subunit delta' [K02341; EC 2.7.7.7]
- IA03_04425: exonuclease [K02342; EC 2.7.7.7]
- IA03_05705: DNA polymerase III subunit epsilon [K02342; EC 2.7.7.7]
- IA03_06910: DNA polymerase III subunit epsilon [K02342; EC 2.7.7.7]
- IA03_09360: exonuclease [K02342; EC 2.7.7.7]
- IA03_09000: DNA ligase [K01972; EC 6.5.1.2]

The pathway described above: Mismatch repair - Flavobacterium psychrophilum V3-5
KEGG pathway fpv03430
Class: Genetic Information Processing > Replication and repair
